One subsystem of BH (cumbof/muODE), a genome-scale metabolic model of an organism or community that the file does not name: 5 reactions and 8 genes.

- NH3 + ATP + Undecaprenyl-diphospho-N-acetylmuramoyl-(N-acetylglucosamine)-L-alanyl-D-glutamyl-L-lysyl-D-alanyl-D-alanine → Phosphate + H+ + ADP + Undecaprenyl-diphospho-N-acetylmuramoyl-(N-acetylglucosamine)-L-alanyl-D-glutaminyl-L-lysyl-D-alanyl-D-alanine in the cytosol. glutamine synthetase, putative (EC 6.3.1.2), encoded by CP136423_1_1856 or CP136423_1_1857 or CP136423_1_2548.
- NH3 + ATP + Undecaprenyl-diphospho-N-acetylmuramoyl--N-acetylglucosamine-L-ala-D-glu-meso-2-6-diaminopimeloyl-D-ala-D-ala → Phosphate + H+ + ADP + Undecaprenyl-diphospho-N-acetylmuramoyl-(N-acetylglucosamine)-L-alanyl-D-glutaminyl-meso-2,6-diaminopimeloyl-D-alanyl-D-alanine in the cytosol. glutamine synthetase, putative (EC 6.3.1.2), encoded by CP136423_1_1856 or CP136423_1_1857 or CP136423_1_2548.
- H2O + NADP + L-Glutamate ⇌ H+ + NH3 + NADPH + 2-Oxoglutarate in the cytosol. L-Glutamate:NADP+ oxidoreductase (deaminating) (EC 1.4.1.3, 1.4.1.4), encoded by ((CP136423_1_1545 or CP136423_1_2311 or CP136423_1_3290) and CP136423_1_2312) or CP136423_1_3371.
- 2 H+ + 2-Oxoglutarate + L-Glutamine + 2 Reducedferredoxin → 2 L-Glutamate + 2 Oxidizedferredoxin in the cytosol. L-Glutamate:ferredoxin oxidoreductase (transaminating) (EC 1.4.7.1), encoded by CP136423_1_2312.
- NH3 + ATP + L-Glutamate → Phosphate + H+ + ADP + L-Glutamine in the cytosol. L-Glutamate:ammonia ligase (ADP-forming) (EC 6.3.1.2), encoded by CP136423_1_1856 or CP136423_1_1857 or CP136423_1_2548.

Subsystem: ammonia assimilation cycle II